Biosynthesis of unsaturated fatty acids in Saccharomyces cerevisiae S288C
Subsystem of The Consensus Genome-Scale Metabolic Model of Yeast (hongzhonglu/digital_cell_course), a genome-scale metabolic model of Saccharomyces cerevisiae S288C. It holds 31 reactions and 7 genes.

1. elongase I (3-oxotetradecanoyl-CoA), EC 2.3.1.199
   lauroyl-CoA + malonyl-CoA + H+ → CO2 + CoA + 3-oxotetradecanoyl-CoA  (endoplasmic reticulum membrane)
   Genes: ELO1 [YJL196C]
   Evidence: PMID 22345606

2. B-ketoacyl-CoA reductase ((S)-3-hydroxytetradecanoyl-CoA), EC 1.1.1.330
   H+ + 3-oxotetradecanoyl-CoA + NADPH → NADP(+) + (S)-3-hydroxytetradecanoyl-CoA  (endoplasmic reticulum membrane)
   Genes: IFA38 [YBR159W]
   Evidence: PMID 22345606

3. B-hydroxyacyl-CoA dehydratase (trans-tetradec-2-enoyl-CoA), EC 4.2.1.134
   (S)-3-hydroxytetradecanoyl-CoA ⇌ H2O + trans-tetradec-2-enoyl-CoA  (endoplasmic reticulum membrane)
   Genes: PHS1 [YJL097W]
   Evidence: PMID 22345606

4. trans-2-enoyl-CoA reductase (n-C14:0CoA), EC 1.3.1.93
   H+ + NADPH + trans-tetradec-2-enoyl-CoA → myristoyl-CoA + NADP(+)  (endoplasmic reticulum membrane)
   Genes: TSC13 [YDL015C]
   Evidence: PMID 22345606

5. elongase I (3-oxopalmitoyl-CoA), EC 2.3.1.199
   malonyl-CoA + H+ + myristoyl-CoA → CO2 + CoA + 3-oxopalmitoyl-CoA  (endoplasmic reticulum membrane)
   Genes: ELO1 [YJL196C]
   Evidence: PMID 22345606

6. B-ketoacyl-CoA reductase ((S)-3-hydroxypalmitoyl-CoA), EC 1.1.1.330
   H+ + 3-oxopalmitoyl-CoA + NADPH → NADP(+) + (S)-3-hydroxypalmitoyl-CoA  (endoplasmic reticulum membrane)
   Genes: IFA38 [YBR159W]
   Evidence: PMID 22345606

7. B-hydroxyacyl-CoA dehydratase (trans-hexadec-2-enoyl-CoA), EC 4.2.1.134
   (S)-3-hydroxypalmitoyl-CoA ⇌ H2O + trans-hexadec-2-enoyl-CoA  (endoplasmic reticulum membrane)
   Genes: PHS1 [YJL097W]
   Evidence: PMID 22345606

8. trans-2-enoyl-CoA reductase (n-C16:0CoA), EC 1.3.1.93
   H+ + NADPH + trans-hexadec-2-enoyl-CoA → palmitoyl-CoA + NADP(+)  (endoplasmic reticulum membrane)
   Genes: TSC13 [YDL015C]
   Evidence: PMID 22345606

9. elongase II (3-oxooctadecanoyl-CoA), EC 2.3.1.199
   malonyl-CoA + H+ + palmitoyl-CoA → CO2 + CoA + 3-oxooctadecanoyl-CoA  (endoplasmic reticulum membrane)
   Genes: ELO2 [YCR034W]
   Evidence: PMID 22345606

10. B-ketoacyl-CoA reductase (3-hydroxyoctadecanoyl-CoA), EC 1.1.1.330
   H+ + 3-oxooctadecanoyl-CoA + NADPH → NADP(+) + 3-hydroxyoctadecanoyl-CoA  (endoplasmic reticulum membrane)
   Genes: IFA38 [YBR159W]
   Evidence: PMID 22345606

11. B-hydroxyacyl-CoA dehydratase (trans-octadec-2-enoyl-CoA), EC 4.2.1.134
   3-hydroxyoctadecanoyl-CoA ⇌ H2O + trans-octadec-2-enoyl-CoA  (endoplasmic reticulum membrane)
   Genes: PHS1 [YJL097W]
   Evidence: PMID 22345606

12. trans-2-enoyl-CoA reductase (n-C18:0CoA), EC 1.3.1.93
   H+ + NADPH + trans-octadec-2-enoyl-CoA → stearoyl-CoA + NADP(+)  (endoplasmic reticulum membrane)
   Genes: TSC13 [YDL015C]
   Evidence: PMID 22345606

13. elongase II or III (3-oxoicosanoyl-CoA), EC 2.3.1.199
   malonyl-CoA + H+ + stearoyl-CoA → CO2 + CoA + 3-oxoicosanoyl-CoA  (endoplasmic reticulum membrane)
   Genes: ELO2 [YCR034W] or ELO3 [YLR372W]
   Evidence: PMID 22345606

14. B-ketoacyl-CoA reductase (3-hydroxyicosanoyl-CoA), EC 1.1.1.330
   H+ + 3-oxoicosanoyl-CoA + NADPH → NADP(+) + 3-hydroxyicosanoyl-CoA  (endoplasmic reticulum membrane)
   Genes: IFA38 [YBR159W]
   Evidence: PMID 22345606

15. B-hydroxyacyl-CoA dehydratase (trans-icos-2-enoyl-CoA), EC 4.2.1.134
   3-hydroxyicosanoyl-CoA ⇌ H2O + trans-icos-2-enoyl-CoA  (endoplasmic reticulum membrane)
   Genes: PHS1 [YJL097W]
   Evidence: PMID 22345606

16. trans-2-enoyl-CoA reductase (n-C20:0CoA), EC 1.3.1.93
   H+ + NADPH + trans-icos-2-enoyl-CoA → icosanoyl-CoA + NADP(+)  (endoplasmic reticulum membrane)
   Genes: TSC13 [YDL015C]
   Evidence: PMID 22345606

17. elongase II or III (3-oxodocosanoyl-CoA), EC 2.3.1.199
   malonyl-CoA + H+ + icosanoyl-CoA → CO2 + CoA + 3-oxodocosanoyl-CoA  (endoplasmic reticulum membrane)
   Genes: ELO2 [YCR034W] or ELO3 [YLR372W]
   Evidence: PMID 22345606

18. B-ketoacyl-CoA reductase (3-hydroxydocosanoyl-CoA), EC 1.1.1.330
   H+ + 3-oxodocosanoyl-CoA + NADPH → NADP(+) + 3-hydroxydocosanoyl-CoA  (endoplasmic reticulum membrane)
   Genes: IFA38 [YBR159W]
   Evidence: PMID 22345606

19. B-hydroxyacyl-CoA dehydratase (trans-docos-2-enoyl-CoA), EC 4.2.1.134
   3-hydroxydocosanoyl-CoA ⇌ H2O + trans-docos-2-enoyl-CoA  (endoplasmic reticulum membrane)
   Genes: PHS1 [YJL097W]
   Evidence: PMID 22345606

20. trans-2-enoyl-CoA reductase (n-C22:0CoA), EC 1.3.1.93
   H+ + NADPH + trans-docos-2-enoyl-CoA → docosanoyl-CoA + NADP(+)  (endoplasmic reticulum membrane)
   Genes: TSC13 [YDL015C]
   Evidence: PMID 22345606

21. elongase II or III (3-oxotetracosanoyl-CoA), EC 2.3.1.199
   malonyl-CoA + H+ + docosanoyl-CoA → CO2 + CoA + 3-oxotetracosanoyl-CoA  (endoplasmic reticulum membrane)
   Genes: ELO2 [YCR034W] or ELO3 [YLR372W]
   Evidence: PMID 22345606

22. B-ketoacyl-CoA reductase (3-hydroxytetracosanoyl-CoA), EC 1.1.1.330
   H+ + 3-oxotetracosanoyl-CoA + NADPH → NADP(+) + 3-hydroxytetracosanoyl-CoA  (endoplasmic reticulum membrane)
   Genes: IFA38 [YBR159W]
   Evidence: PMID 22345606
   Note: MetaNetX ID curated (PR #220)

23. B-hydroxyacyl-CoA dehydratase (trans-tetracos-2-enoyl-CoA), EC 4.2.1.134
   3-hydroxytetracosanoyl-CoA → H2O + trans-tetracos-2-enoyl-CoA  (endoplasmic reticulum membrane)
   Genes: PHS1 [YJL097W]
   Evidence: PMID 22345606
   Note: MetaNetX ID curated (PR #220) | rxnDirection curated (PR #227)

24. trans-2-enoyl-CoA reductase (n-C24:0CoA), EC 1.3.1.93
   H+ + NADPH + trans-tetracos-2-enoyl-CoA → tetracosanoyl-CoA + NADP(+)  (endoplasmic reticulum membrane)
   Genes: TSC13 [YDL015C]
   Evidence: PMID 22345606

25. elongase III (3-oxohexacosanoyl-CoA), EC 2.3.1.199
   malonyl-CoA + H+ + tetracosanoyl-CoA → CO2 + CoA + 3-oxohexacosanoyl-CoA  (endoplasmic reticulum membrane)
   Genes: ELO3 [YLR372W]
   Evidence: PMID 22345606

26. B-ketoacyl-CoA reductase ((S)-3-hydroxyhexacosanoyl-CoA), EC 1.1.1.330
   H+ + 3-oxohexacosanoyl-CoA + NADPH → NADP(+) + (S)-3-hydroxyhexacosanoyl-CoA  (endoplasmic reticulum membrane)
   Genes: IFA38 [YBR159W]
   Evidence: PMID 22345606

27. B-hydroxyacyl-CoA dehydratase (trans-hexacos-2-enoyl-CoA), EC 4.2.1.134
   (S)-3-hydroxyhexacosanoyl-CoA ⇌ H2O + trans-hexacos-2-enoyl-CoA  (endoplasmic reticulum membrane)
   Genes: PHS1 [YJL097W]
   Evidence: PMID 22345606

28. trans-2-enoyl-CoA reductase (n-C26:0CoA), EC 1.3.1.93
   H+ + NADPH + trans-hexacos-2-enoyl-CoA → NADP(+) + hexacosanoyl-CoA  (endoplasmic reticulum membrane)
   Genes: TSC13 [YDL015C]
   Evidence: PMID 22345606

29. stearoyl-CoA desaturase (n-C18:0CoA -> n-C18:1CoA), ER membrane, EC 1.14.19.1
   H+ + stearoyl-CoA + oxygen + NADH → 2 H2O + NAD + oleoyl-CoA  (endoplasmic reticulum membrane)
   Genes: OLE1 [YGL055W]
   Evidence: PMID 22345606

30. palmitoyl-CoA desaturase (n-C16:0CoA -> n-C16:1CoA), ER membrane, EC 1.14.19.1
   H+ + palmitoyl-CoA + oxygen + NADH → 2 H2O + palmitoleoyl-CoA(4-) + NAD  (endoplasmic reticulum membrane)
   Genes: OLE1 [YGL055W]
   Evidence: PMID 22345606

31. palmitoyl-CoA hydrolase, EC 3.1.2.-, 3.1.2.2
   H2O + trans-2,cis-9-octadecadienoyl-CoA → CoA + H+ + (9Z,12Z)-octadecadienoate  (cytoplasm)
   Note: metabolites observed in metabolomics data (PR #156)